Path2Models BMID000000140656: Fatty acid elongation
Organism: Clostridium difficile (strain 630)
3 reactions and 4 genes.
The model assigns no subsystems; reactions are grouped by the KEGG pathway of their KEGG reaction, so a group may be only a fragment of its pathway. Arrows are two-way because the pipeline did not curate directions.

- CoA + 3-oxohexanoyl-CoA <=> acetyl-CoA(4-) + butanoyl-CoA in the intracellular. butanoyl-CoA:acetyl-CoA C-butanoyltransferase (EC 2.3.1.155, 2.3.1.16, 2.3.1.9), encoded by CD630_10590 or CD630_26760. KEGG R01177.
- H(+) + NADPH + trans-hex-2-enoyl-CoA <=> NADP(+) + hexanoyl-CoA in the intracellular. trans-Hex-2-enoyl-CoA reductase (EC 1.3.1.38, 1.3.1.8), encoded by CD630_03990 or CD630_10540. KEGG R06985.
- H2O + palmitoyl-CoA <=> H(+) + palmitate + CoA in the intracellular. Palmitoyl-CoA hydrolase (EC 3.1.2.2, 3.1.2.22), no gene assigned. KEGG R01274.